Pathway: Microbial metabolism in diverse environments - Streptomyces sp. Go-475 (part 2 of 2)
KEGG pathway stpg01120
Organism: Streptomyces sp. Go-475 (Prokaryotes > Bacteria > Actinomycetota > Streptomyces)
Genes are placed on KEGG's reference pathway by orthology. The organism may not use every step.
Only part of this genome's gene assignments is listed here.

## Further reactions
* 2-Oxoglutarate <=> Succinyl-CoA. 2-Oxoglutarate + CoA + NAD+ <=> Succinyl-CoA + CO2 + NADH + H+ (R08549, EC 1.2.1.105). Catalysed by dihydrolipoyl dehydrogenase: pdhD, lpd; multifunctional 2-oxoglutarate metabolism enzyme: kgd (C1703_26530).
* L-Glutamate <=> 4-Aminobutanoate. L-Glutamate <=> 4-Aminobutanoate + CO2 (R00261, EC 4.1.1.15). Catalysed by glutamate decarboxylase: gadB (C1703_22055).
* 4-Aminobutanoate <=> Succinate semialdehyde. 4-Aminobutanoate + 2-Oxoglutarate <=> Succinate semialdehyde + L-Glutamate (R01648, EC 2.6.1.19). Catalysed by 4-aminobutyrate aminotransferase: davT1 (C1703_02230), argD2 (C1703_32715); 4-aminobutyrate aminotransferase / (S)-3-amino-2-methylpropionate transaminase / 5-aminovalerate transaminase: gabT.
* L-Glutamate <=> L-Glutamyl-tRNA(Glu). tRNA(Glu) + L-Glutamate + ATP <=> L-Glutamyl-tRNA(Glu) + Diphosphate + AMP (R05578, EC 6.1.1.17). Catalysed by glutamyl-tRNA synthetase: gltX (C1703_28120).
* L-Glutamyl-tRNA(Glu) <=> (S)-4-Amino-5-oxopentanoate. L-Glutamyl-tRNA(Glu) + NADPH + H+ <=> (S)-4-Amino-5-oxopentanoate + tRNA(Glu) + NADP+ (R04109, EC 1.2.1.70). Catalysed by glutamyl-tRNA reductase: hemA1 (C1703_22505).
* 5-Aminolevulinate <=> Porphobilinogen. 2 5-Aminolevulinate <=> Porphobilinogen + 2 H2O (R00036, EC 4.2.1.24). Catalysed by porphobilinogen synthase: hemB (C1703_22525).
* Porphobilinogen <=> Hydroxymethylbilane. 4 Porphobilinogen + H2O <=> Hydroxymethylbilane + 4 Ammonia (R00084, EC 2.5.1.61). Catalysed by hydroxymethylbilane synthase: hemC1 (C1703_00750), hemC2 (C1703_22510).
* Hydroxymethylbilane <=> Uroporphyrinogen III. Hydroxymethylbilane <=> Uroporphyrinogen III + H2O (R03165, EC 4.2.1.75). Catalysed by uroporphyrinogen III methyltransferase / synthase: nasF (C1703_22515).
* Uroporphyrinogen III <=> Precorrin 2. 2 S-Adenosyl-L-methionine + Uroporphyrinogen III <=> 2 S-Adenosyl-L-homocysteine + Precorrin 2 (R03194, EC 2.1.1.107). Catalysed by uroporphyrin-III C-methyltransferase / precorrin-2 dehydrogenase / sirohydrochlorin ferrochelatase: sumT (C1703_06415); uroporphyrinogen III methyltransferase / synthase: nasF.
* Precorrin 2 <=> Sirohydrochlorin. Precorrin 2 + NAD+ <=> Sirohydrochlorin + NADH + H+ (R03947, EC 1.3.1.76). Catalysed by uroporphyrin-III C-methyltransferase / precorrin-2 dehydrogenase / sirohydrochlorin ferrochelatase: sumT.
* D-Fructose 6-phosphate <=> D-Erythrose 4-phosphate. D-Fructose 6-phosphate + Orthophosphate <=> Acetyl phosphate + D-Erythrose 4-phosphate + H2O (R00761, EC 4.1.2.22). Catalysed by xylulose-5-phosphate/fructose-6-phosphate phosphoketolase: xpkA (C1703_05120).
* D-Fructose 6-phosphate <=> D-Fructose 1,6-bisphosphate. Diphosphate + D-Fructose 6-phosphate <=> Orthophosphate + D-Fructose 1,6-bisphosphate (R00764, EC 2.7.1.90). Catalysed by ATP-dependent phosphofructokinase / diphosphate-dependent phosphofructokinase: pfkA1, pfkA2, pfkA3.
* D-Ribose 5-phosphate <=> 5-Phospho-alpha-D-ribose 1-diphosphate. ATP + D-Ribose 5-phosphate <=> AMP + 5-Phospho-alpha-D-ribose 1-diphosphate (R01049, EC 2.7.6.1). Catalysed by ribose-phosphate pyrophosphokinase: prs (C1703_15865).
* Hydrogen sulfide + O-Acetyl-L-serine <=> Acetate + L-Cysteine. O-Acetyl-L-serine + Hydrogen sulfide <=> L-Cysteine + Acetate (R00897, EC 2.5.1.47). Catalysed by cysteine synthase: sbnA1 (C1703_02760).
* 2-Phospho-D-glycerate <=> 3-Phospho-D-glycerate (R01518, EC 5.4.2.11). Catalysed by 2,3-bisphosphoglycerate-dependent phosphoglycerate mutase: gpmA2 (C1703_17695).
* Homogentisate <=> 4-Maleylacetoacetate. Homogentisate + Oxygen <=> 4-Maleylacetoacetate (R02519, EC 1.13.11.5). Catalysed by homogentisate 1,2-dioxygenase: hmgA (C1703_07280).
* Benzene-1,2,4-triol <=> 2-Maleylacetate. Benzene-1,2,4-triol + Oxygen <=> 2-Maleylacetate (R03891, EC 1.13.11.37). Catalysed by hydroxyquinol 1,2-dioxygenase: npcC (C1703_33495).
* Benzene-1,2,4-triol <=> 3-Hydroxy-cis,cis-muconate. Benzene-1,2,4-triol + Oxygen <=> 3-Hydroxy-cis,cis-muconate (R04061, EC 1.13.11.37). Catalysed by hydroxyquinol 1,2-dioxygenase: npcC.
* 3,4-Dihydroxybenzoate <=> 3-Carboxy-cis,cis-muconate. 3,4-Dihydroxybenzoate + Oxygen <=> 3-Carboxy-cis,cis-muconate (R01631, EC 1.13.11.3). Catalysed by protocatechuate 3,4-dioxygenase, alpha subunit: pcaG (C1703_34075); protocatechuate 3,4-dioxygenase, beta subunit: pcaH (C1703_34080).
* 4-Hydroxybenzoate <=> 3,4-Dihydroxybenzoate. 4-Hydroxybenzoate + Oxygen + NADPH + H+ <=> 3,4-Dihydroxybenzoate + NADP+ + H2O (R01298, EC 1.14.13.2). Catalysed by p-hydroxybenzoate 3-monooxygenase: pobA2 (C1703_15635).
* D-Gluconic acid <=> 6-Phospho-D-gluconate. ATP + D-Gluconic acid <=> ADP + 6-Phospho-D-gluconate (R01737, EC 2.7.1.12). Catalysed by gluconokinase: gntK2 (C1703_07070).
* 3-Hydroxypimeloyl-CoA <=> 3-Oxopimeloyl-CoA. 3-Hydroxypimeloyl-CoA + NAD+ <=> 3-Oxopimeloyl-CoA + NADH + H+ (R05305, EC 1.1.1.35). Catalysed by 3-hydroxyacyl-CoA dehydrogenase / enoyl-CoA hydratase / 3-hydroxybutyryl-CoA epimerase: fadJ2.
* 3-Oxopimeloyl-CoA <=> Glutaryl-CoA. 3-Oxopimeloyl-CoA + CoA <=> Glutaryl-CoA + Acetyl-CoA (R05586, EC 2.3.1.16). Catalysed by acetyl-CoA acyltransferase: fadA1, fadA2, fadA3, paaJ1.
* Xanthine <=> Urate. Xanthine + NAD+ + H2O <=> Urate + NADH + H+ (R02103, EC 1.17.1.4). Catalysed by xanthine dehydrogenase YagR molybdenum-binding subunit: xdhA1 (C1703_35670), xdhA2 (C1703_37835); xanthine dehydrogenase YagS FAD-binding subunit: hcrB2 (C1703_37840); xanthine dehydrogenase YagT iron-sulfur-binding subunit: cutS (C1703_35660), kdhB (C1703_37845).
* Urate <=> 5-Hydroxyisourate. Urate + Oxygen + H2O <=> 5-Hydroxyisourate + Hydrogen peroxide (R02106, EC 1.7.3.3). Catalysed by urate oxidase: uox (C1703_32190).
* Allantoate <=> (S)-Ureidoglycolate + Urea. Allantoate + H2O <=> (S)-Ureidoglycolate + Urea (R02422, EC 3.5.3.4). Catalysed by allantoicase: alc (C1703_32455).
* Urea <=> HCO3- + Ammonia. Urea + 2 H2O <=> HCO3- + 2 Ammonia (R13420, EC 3.5.1.5). Catalysed by urease subunit alpha: ureC1 (C1703_04700), ureC2 (C1703_27970); urease subunit beta: ureB (C1703_04705); urease subunit gamma: ureA1 (C1703_04710); urease subunit gamma/beta: ureA2 (C1703_27965).
* Ammonia <=> L-Glutamine. ATP + L-Glutamate + Ammonia <=> ADP + Orthophosphate + L-Glutamine (R00253, EC 6.3.1.2). Catalysed by glutamine synthetase: glnA1 (C1703_10350), glnII (C1703_10410), glnA2 (C1703_10530).
* 1,3,7-Trimethyluric acid <=> 3,6,8-Trimethylallantoin. 1,3,7-Trimethyluric acid + Oxygen + 2 H2O <=> 3,6,8-Trimethylallantoin + CO2 + Hydrogen peroxide (R07981, EC 1.7.3.3). Catalysed by urate oxidase: uox.
* Acrylic acid <=> Acrylamide. Acrylic acid + Ammonia <=> Acrylamide + H2O (R05551, EC 3.5.1.4). Catalysed by amidase: gatA3 (C1703_35400).
* O-Succinyl-L-homoserine + Hydrogen sulfide <=> L-Homocysteine + Succinate (R01288, EC 2.5.1.48). Catalysed by cystathionine gamma-synthase: metB2 (C1703_24760).
* UDP-glucose <=> UDP-glucuronate. UDP-glucose + H2O + 2 NAD+ <=> UDP-glucuronate + 2 NADH + 2 H+ (R00286, EC 1.1.1.22). Catalysed by UDPglucose 6-dehydrogenase: ywqF (C1703_15455).
* O-Phospho-L-serine <=> L-Serine. O-Phospho-L-serine + H2O <=> L-Serine + Orthophosphate (R00582, EC 3.1.3.3). Catalysed by phosphoserine phosphatase: serB1 (C1703_07800).
* Ethanol <=> Acetaldehyde. Ethanol + NADP+ <=> Acetaldehyde + NADPH + H+ (R00746, EC 1.1.1.2). Catalysed by alcohol dehydrogenase (NADP+): adhC2 (C1703_24725).
* D-Glucono-1,5-lactone <=> D-Gluconic acid. D-Glucono-1,5-lactone + H2O <=> D-Gluconic acid (R01519, EC 3.1.1.17). Catalysed by gluconolactonase: gnl (C1703_16760).
* beta-D-Glucose <=> beta-D-Glucose 6-phosphate. Polyphosphate + beta-D-Glucose <=> Polyphosphate + beta-D-Glucose 6-phosphate (R02187, EC 2.7.1.63). Catalysed by polyphosphate glucokinase: ppgK (C1703_25290).
* alpha-D-Glucose <=> alpha-D-Glucose 6-phosphate. Polyphosphate + alpha-D-Glucose <=> Polyphosphate + alpha-D-Glucose 6-phosphate (R02189, EC 2.7.1.63). Catalysed by polyphosphate glucokinase: ppgK.
* D-Glucose 1-phosphate <=> alpha-D-Glucose 6-phosphate (R00959, EC 5.4.2.2). Catalysed by phosphoglucomutase: pgm (C1703_00280).
* Butanal <=> Butanoyl-CoA. Butanal + CoA + NAD+ <=> Butanoyl-CoA + NADH + H+ (R01172, EC 1.2.1.10). Catalysed by acetaldehyde dehydrogenase: mhpF.
* Butanoyl-CoA <=> Crotonoyl-CoA. Butanoyl-CoA + NADP+ <=> Crotonoyl-CoA + NADPH + H+ (R09738, EC 1.3.1.86). Catalysed by crotonyl-CoA reductase: ccr (C1703_32865).
* myo-Inositol <=> 2,4,6/3,5-Pentahydroxycyclohexanone. myo-Inositol + NAD+ <=> 2,4,6/3,5-Pentahydroxycyclohexanone + NADH + H+ (R01183, EC 1.1.1.18). Catalysed by myo-inositol 2-dehydrogenase / D-chiro-inositol 1-dehydrogenase: idhA1 (C1703_32510), idhA2 (C1703_34880).
* 2-Deoxy-5-keto-D-gluconic acid <=> 2-Deoxy-5-keto-D-gluconic acid 6-phosphate. 2-Deoxy-5-keto-D-gluconic acid + ATP <=> 2-Deoxy-5-keto-D-gluconic acid 6-phosphate + ADP (R05661, EC 2.7.1.92). Catalysed by 5-dehydro-2-deoxygluconokinase: iolC1 (C1703_13500), iolC2 (C1703_34845), iolC3 (C1703_37720).
* Benzoyl phosphate <=> Benzoate. Benzoyl phosphate + H2O <=> Benzoate + Orthophosphate (R01421, EC 3.6.1.7). Catalysed by acylphosphatase: acyP (C1703_28305).
* Cholesterol <=> Cholest-4-en-3-one. Cholesterol + Oxygen <=> Cholest-4-en-3-one + Hydrogen peroxide (R01459, EC 1.1.3.6). Catalysed by cholesterol oxidase: choA (C1703_09995), choD (C1703_23930).
* Pyridoxine <=> Pyridoxal. Pyridoxine + NADP+ <=> Pyridoxal + NADPH + H+ (R01708, EC 1.1.1.65). Catalysed by pyridoxine 4-dehydrogenase: ydbC1 (C1703_01290).
* L-Homoserine <=> O-Phospho-L-homoserine. ATP + L-Homoserine <=> ADP + O-Phospho-L-homoserine (R01771, EC 2.7.1.39). Catalysed by homoserine kinase: thrB (C1703_26880).
* L-Threonine <=> Glycine. L-Threonine <=> Glycine + Acetaldehyde (R00751, EC 4.1.2.48). Catalysed by threonine aldolase: ltaE2 (C1703_03550).
* Pectin <=> Pectate. Pectin + n H2O <=> n Methanol + Pectate (R02362, EC 3.1.1.11). Catalysed by pectinesterase: pemA (C1703_08275), pelA3 (C1703_08295), pelA4 (C1703_18005).
* Pectate <=> 4-(4-Deoxy-alpha-D-gluc-4-enuronosyl)-D-galacturonate. Pectate <=> 4-(4-Deoxy-alpha-D-gluc-4-enuronosyl)-D-galacturonate + Pectate (R02361, EC 4.2.2.2). Catalysed by pectate lyase: pelA3, pelA4, pelE (C1703_03660), pel2 (C1703_08280), pel3 (C1703_08315); pectate lyase: pelA1 (C1703_03665), pelA2 (C1703_08250).
* L-Rhamnose <=> L-Rhamnulose (R02437, EC 5.3.1.14). Catalysed by L-rhamnose isomerase / sugar isomerase: xylA2 (C1703_36805).
* L-Rhamnulose <=> L-Rhamnulose 1-phosphate. ATP + L-Rhamnulose <=> ADP + L-Rhamnulose 1-phosphate (R03014, EC 2.7.1.5). Catalysed by rhamnulokinase: rhaB (C1703_36795).
* epsilon-Caprolactone <=> 6-Hydroxyhexanoic acid. epsilon-Caprolactone + H2O <=> 6-Hydroxyhexanoic acid (R03751, EC 3.1.1.17). Catalysed by gluconolactonase: gnl.
* N-Succinyl-LL-2,6-diaminoheptanedioate <=> LL-2,6-Diaminoheptanedioate. N-Succinyl-LL-2,6-diaminoheptanedioate + H2O <=> Succinate + LL-2,6-Diaminoheptanedioate (R02734, EC 3.5.1.18). Catalysed by succinyl-diaminopimelate desuccinylase: dapE3 (C1703_25820).
* LL-2,6-Diaminoheptanedioate <=> meso-2,6-Diaminoheptanedioate (R02735, EC 5.1.1.7). Catalysed by diaminopimelate epimerase: dapF (C1703_29265).
* 2-Carboxy-2,5-dihydro-5-oxofuran-2-acetate <=> 2-Oxo-2,3-dihydrofuran-5-acetate. 2-Carboxy-2,5-dihydro-5-oxofuran-2-acetate <=> 2-Oxo-2,3-dihydrofuran-5-acetate + CO2 (R03470, EC 4.1.1.44). Catalysed by 3-oxoadipate enol-lactonase / 4-carboxymuconolactone decarboxylase: catD4, catD5.
* 3-Hydroxy-3-(4-methylpent-3-en-1-yl)glutaryl-CoA <=> 7-Methyl-3-oxo-6-octenoyl-CoA. 3-Hydroxy-3-(4-methylpent-3-en-1-yl)glutaryl-CoA <=> 7-Methyl-3-oxo-6-octenoyl-CoA + Acetate (R08090, EC 4.1.3.4). Catalysed by hydroxymethylglutaryl-CoA lyase: yngG (C1703_13915).
* 7-Methyl-3-oxo-6-octenoyl-CoA <=> 5-Methylhex-4-enoyl-CoA + Acetyl-CoA. 7-Methyl-3-oxo-6-octenoyl-CoA + CoA <=> 5-Methylhex-4-enoyl-CoA + Acetyl-CoA (R08091, EC 2.3.1.16). Catalysed by acetyl-CoA acyltransferase: fadA1, fadA2, fadA3, paaJ1.
* (2E)-5-Methylhexa-2,4-dienoyl-CoA <=> 3-Hydroxy-5-methylhex-4-enoyl-CoA. (2E)-5-Methylhexa-2,4-dienoyl-CoA + H2O <=> 3-Hydroxy-5-methylhex-4-enoyl-CoA (R08093, EC 4.2.1.17). Catalysed by 3-hydroxyacyl-CoA dehydrogenase / enoyl-CoA hydratase / 3-hydroxybutyryl-CoA epimerase: fadJ2.
* 3-Hydroxy-5-methylhex-4-enoyl-CoA <=> 5-Methyl-3-oxo-4-hexenoyl-CoA. 3-Hydroxy-5-methylhex-4-enoyl-CoA + NAD+ <=> 5-Methyl-3-oxo-4-hexenoyl-CoA + NADH + H+ (R08094, EC 1.1.1.35). Catalysed by 3-hydroxyacyl-CoA dehydrogenase / enoyl-CoA hydratase / 3-hydroxybutyryl-CoA epimerase: fadJ2.
* 5-Methyl-3-oxo-4-hexenoyl-CoA <=> 3-Methylcrotonyl-CoA. 5-Methyl-3-oxo-4-hexenoyl-CoA + CoA <=> 3-Methylcrotonyl-CoA + Acetyl-CoA (R08095, EC 2.3.1.16). Catalysed by acetyl-CoA acyltransferase: fadA1, fadA2, fadA3, paaJ1.
* O-Phospho-L-serine <=> 3-Phosphonooxypyruvate. O-Phospho-L-serine + 2-Oxoglutarate <=> 3-Phosphonooxypyruvate + L-Glutamate (R04173, EC 2.6.1.52). Catalysed by phosphoserine aminotransferase: serC (C1703_17110).
* 2,3,4,5-Tetrahydrodipicolinate <=> (2S,4S)-4-Hydroxy-2,3,4,5-tetrahydrodipicolinate. 2,3,4,5-Tetrahydrodipicolinate + NAD+ + H2O <=> (2S,4S)-4-Hydroxy-2,3,4,5-tetrahydrodipicolinate + NADH + H+ (R04198, EC 1.17.1.8). Catalysed by 4-hydroxy-tetrahydrodipicolinate reductase: dapB (C1703_28985).
* 2,3,4,5-Tetrahydrodipicolinate <=> (2S,4S)-4-Hydroxy-2,3,4,5-tetrahydrodipicolinate. 2,3,4,5-Tetrahydrodipicolinate + NADP+ + H2O <=> (2S,4S)-4-Hydroxy-2,3,4,5-tetrahydrodipicolinate + NADPH + H+ (R04199, EC 1.17.1.8). Catalysed by 4-hydroxy-tetrahydrodipicolinate reductase: dapB.
* 2,3,4,5-Tetrahydrodipicolinate <=> N-Succinyl-2-L-amino-6-oxoheptanedioate. Succinyl-CoA + 2,3,4,5-Tetrahydrodipicolinate + H2O <=> CoA + N-Succinyl-2-L-amino-6-oxoheptanedioate (R04365, EC 2.3.1.117). Catalysed by 2,3,4,5-tetrahydropyridine-2,6-dicarboxylate N-succinyltransferase: dapD (C1703_08615).
* N-Succinyl-LL-2,6-diaminoheptanedioate <=> N-Succinyl-2-L-amino-6-oxoheptanedioate. N-Succinyl-LL-2,6-diaminoheptanedioate + 2-Oxoglutarate <=> N-Succinyl-2-L-amino-6-oxoheptanedioate + L-Glutamate (R04475, EC 2.6.1.17). Catalysed by acetylornithine/N-succinyldiaminopimelate aminotransferase: argD1 (C1703_06545); N-succinyldiaminopimelate aminotransferase: dapC (C1703_21215).
* Benzoylacetyl-CoA <=> Benzoyl-CoA. Benzoylacetyl-CoA + CoA <=> Benzoyl-CoA + Acetyl-CoA (R05506, EC 2.3.1.16). Catalysed by acetyl-CoA acyltransferase: fadA1, fadA2, fadA3, paaJ1.
* 3-(3-Hydroxyphenyl)propanoic acid <=> 3-(2,3-Dihydroxyphenyl)propanoate. 3-(3-Hydroxyphenyl)propanoic acid + Oxygen + NADH + H+ <=> 3-(2,3-Dihydroxyphenyl)propanoate + H2O + NAD+ (R06786, EC 1.14.13.127). Catalysed by 3-(3-hydroxy-phenyl)propionate hydroxylase: mhpA2.
* Phenylpropanoate <=> cis-3-(Carboxy-ethyl)-3,5-cyclo-hexadiene-1,2-diol. Phenylpropanoate + Oxygen + NADH + H+ <=> cis-3-(Carboxy-ethyl)-3,5-cyclo-hexadiene-1,2-diol + NAD+ (R06782, EC 1.14.12.19). Catalysed by 3-phenylpropionate/trans-cinnamate dioxygenase ferredoxin component: hcaC, todB.
* 2-Phenylacetamide <=> Phenylacetic acid. 2-Phenylacetamide + H2O <=> Phenylacetic acid + Ammonia (R02540, EC 3.5.1.4). Catalysed by amidase: gatA3.
* Benzamide <=> Benzoate. Benzamide + H2O <=> Benzoate + Ammonia (R05590, EC 3.5.1.4). Catalysed by amidase: gatA3.
* 1D-chiro-Inositol <=> 1-Keto-D-chiro-inositol. 1D-chiro-Inositol + NAD+ <=> 1-Keto-D-chiro-inositol + NADH + H+ (R09951, EC 1.1.1.369). Catalysed by myo-inositol 2-dehydrogenase / D-chiro-inositol 1-dehydrogenase: idhA1, idhA2.
* Methanesulfonic acid <=> Sulfite. Methanesulfonic acid + Reduced FMN + Oxygen <=> FMN + Sulfite + H2O + Formaldehyde (R10206, EC 1.14.14.34, 1.14.14.5). Catalysed by alkanesulfonate monooxygenase: msuD1 (C1703_01325).
* 3,24-Dioxocholest-4-en-26-oyl-CoA <=> 3-Oxochol-4-en-24-oyl-CoA. 3,24-Dioxocholest-4-en-26-oyl-CoA + CoA <=> 3-Oxochol-4-en-24-oyl-CoA + Propanoyl-CoA (R13467, EC 2.3.1.16). Catalysed by acetyl-CoA acyltransferase: fadA1, fadA2, fadA3, paaJ1.
* 3,22-Dioxochol-4-en-24-oyl-CoA <=> 3-Oxopregnene-20-carboxyl-CoA. 3,22-Dioxochol-4-en-24-oyl-CoA + CoA <=> 3-Oxopregnene-20-carboxyl-CoA + Acetyl-CoA (R13471, EC 2.3.1.16). Catalysed by acetyl-CoA acyltransferase: fadA1, fadA2, fadA3, paaJ1.
* 3-[(3aS,4S,5R,7aS)-5-Hydroxy-7a-methyl-1-oxooctahydro-1H-inden-4-yl]-3-oxopropanoyl-CoA <=> (3aS,4S,5R,7aS)-5-Hydroxy-7a-methyl-1-oxooctahydro-1H-indene-4-carboxyl-CoA + Acetyl-CoA. 3-[(3aS,4S,5R,7aS)-5-Hydroxy-7a-methyl-1-oxooctahydro-1H-inden-4-yl]-3-oxopropanoyl-CoA + CoA <=> (3aS,4S,5R,7aS)-5-Hydroxy-7a-methyl-1-oxooctahydro-1H-indene-4-carboxyl-CoA + Acetyl-CoA (R13479, EC 2.3.1.16). Catalysed by acetyl-CoA acyltransferase: fadA1, fadA2, fadA3, paaJ1.
* (3aS,4S,5R,7aS)-5-Hydroxy-7a-methyl-1-oxooctahydro-1H-indene-4-carboxyl-CoA <=> (7aS)-7a-Methyl-1,5-dioxo-2,3,5,6,7,7a-hexahydro-1H-indene-4-carboxyl-CoA (R13480). Catalysed by acyl-CoA dehydrogenase: C1703_09365.
* (3R)-2-(2-carboxyethyl)-3-methyl-6-oxocyclohex-1-ene-1-carboxyl-CoA <=> 9-Carboxy-6-methyl-3,7-dioxononanoyl-CoA. (3R)-2-(2-carboxyethyl)-3-methyl-6-oxocyclohex-1-ene-1-carboxyl-CoA + H2O <=> 9-Carboxy-6-methyl-3,7-dioxononanoyl-CoA (R13482, EC 4.1.-.-). Catalysed by COCHEA-CoA hydrolase alpha subunit: gctA (C1703_09355); COCHEA-CoA hydrolase beta subunit: catJ (C1703_09360).
* 9-Carboxy-6-methyl-3,7-dioxononanoyl-CoA <=> 7-Carboxy-4-methyl-5-oxoheptanoyl-CoA. 9-Carboxy-6-methyl-3,7-dioxononanoyl-CoA + CoA <=> 7-Carboxy-4-methyl-5-oxoheptanoyl-CoA + Acetyl-CoA (R13483, EC 2.3.1.16). Catalysed by acetyl-CoA acyltransferase: fadA1, fadA2, fadA3, paaJ1.

## Other genes on the map
* fldA2 (C1703_34235): alpha-methylacyl-CoA racemase [K01796; EC 5.1.99.4]

## Modules complete in this genome
* Pentose phosphate pathway, oxidative phase, glucose-6P => ribulose-5P (M00006)
* Phosphate acetyltransferase-acetate kinase pathway, acetyl-CoA => acetate (M00579)
